One subsystem of The Consensus Genome-Scale Metabolic Model of Yeast (hongzhonglu/digital_cell_course), a genome-scale metabolic model of Saccharomyces cerevisiae S288C: 52 reactions and 27 genes.

- 2 ATP + bicarbonate + H2O + L-glutamine => 2 ADP + carbamoyl phosphate + 2 H+ + L-glutamate + phosphate in the cytoplasm. carbamoyl-phosphate synthase (glutamine-hydrolysing) (EC 2.1.3.2, 6.3.5.5), encoded by URA2 and CPA2 and CPA1. KEGG R00575; MetaNetX MNXR96485.
- carbamoyl phosphate + L-aspartate => H+ + N-carbamoyl-L-aspartate + phosphate in the cytoplasm. aspartate carbamoyltransferase (EC 2.1.3.2, 6.3.5.5), encoded by URA2. KEGG R01397; MetaNetX MNXR96080.
- (S)-dihydroorotate + H2O <=> H+ + N-carbamoyl-L-aspartate in the cytoplasm. dihydroorotase (EC 3.5.2.3), encoded by URA4. PMID 2897615. KEGG R01993; MetaNetX MNXR97428.
- dCMP + H+ + H2O <=> ammonium + dUMP in the cytoplasm. dCMP deaminase (EC 3.5.4.12), encoded by DCD1. KEGG R01663; MetaNetX MNXR97185.
- 5,10-methylenetetrahydrofolate + dUMP => dihydrofolic acid + dTMP in the cytoplasm. thymidylate synthase (EC 2.1.1.45), encoded by CDC21. KEGG R02101; MetaNetX MNXR104889.
- dTMP + H2O => phosphate + thymidine in the cytoplasm. 5'-nucleotidase (dTMP), encoded by YGK1 or YBR242W. KEGG R01569; MetaNetX MNXR102035.
- ATP + thymidine => ADP + dTMP + H+ in the cytoplasm. thymidine kinase (ATP:thymidine), no gene assigned. KEGG R01567; MetaNetX MNXR104885.
- ATP + dUMP => ADP + dUDP in the cytoplasm. uridylate kinase (dUMP) (EC 2.7.4.14), encoded by URA6. KEGG R02098; MetaNetX MNXR105160.
- ATP + dUDP <=> ADP + dUTP in the cytoplasm. nucleoside diphosphate kinase (EC 2.7.4.6), encoded by YNK1. KEGG R02331; MetaNetX MNXR101938.
- dUMP + H2O => 2'-deoxyuridine + phosphate in the cytoplasm. 5'-nucleotidase (dUMP), no gene assigned. KEGG R02102; MetaNetX MNXR102028.
- 2'-deoxyuridine + ATP => ADP + dUMP + H+ in the cytoplasm. deoxyuridine kinase (ATP:deoxyuridine), no gene assigned. KEGG R02099; MetaNetX MNXR97817.
- (S)-dihydroorotate + fumarate => orotate + succinate in the cytoplasm. dihydoorotic acid dehydrogenase (EC 1.3.98.1), encoded by URA1. PMID 1409592. KEGG R01867; MetaNetX MNXR97425.
- diphosphate + orotidine 5'-(dihydrogen phosphate) <=> orotate + PRPP in the cytoplasm. orotate phosphoribosyltransferase (EC 2.4.2.10), encoded by URA5 or URA10. KEGG R01870; MetaNetX MNXR102231.
- H2O + UDP => H+ + phosphate + UMP in the cytoplasm. nucleoside diphosphatase (EC 3.6.1.5), encoded by YND1. PMID 10409709. KEGG R00155; MetaNetX MNXR101931.
- ATP + UMP => ADP + UDP in the cytoplasm. UMP kinase (EC 2.7.4.14), encoded by URA6. KEGG R00158; MetaNetX MNXR105118.
- ATP + dTDP => ADP + dTTP in the cytoplasm. nucleoside diphosphate kinase (EC 2.7.4.6), encoded by YNK1. KEGG R02093; MetaNetX MNXR101937.
- ATP + UDP => ADP + UTP in the cytoplasm. nucleoside-diphosphate kinase (ATP:UDP) (EC 2.7.4.6), encoded by YNK1. KEGG R00156; MetaNetX MNXR101935.
- ammonium + ATP + UTP => ADP + CTP + 2 H+ + phosphate in the cytoplasm. CTP synthase (NH3) (EC 6.3.4.2), encoded by URA7 or URA8. KEGG R00571; MetaNetX MNXR96944.
- CTP + H2O => CDP + H+ + phosphate in the cytoplasm. nucleoside triphosphatase (EC 3.6.1.5), encoded by YND1. KEGG R00569; MetaNetX MNXR102045.
- CDP + H2O => CMP + H+ + phosphate in the cytoplasm. nucleoside diphosphatase (EC 3.6.1.5), encoded by YND1. KEGG R00514; MetaNetX MNXR96559.
- ATP + CDP => ADP + CTP in the cytoplasm. nucleoside diphosphate kinase (EC 2.7.4.6), encoded by YNK1. KEGG R00570; MetaNetX MNXR101936.
- CTP + H+ + TRX1 => dCTP + H2O + TRX1 disulphide in the cytoplasm. ribonucleoside-triphosphate reductase (CTP), encoded by TRX2. KEGG R02022; MetaNetX MNXR104076. alternative MetaNetX ID MNXR137378 (PR #220) | model.S(601,742) curated (PR #222)
- CDP + H+ + TRX1 => dCDP + H2O + TRX1 disulphide in the cytoplasm. ribonucleotide reductase (EC 1.17.4.1), encoded by RNR1 or RNR4 or RNR3 or RNR2. KEGG R02024; MetaNetX MNXR104064. alternative MetaNetX ID MNXR137339 (PR #220) | model.S(601,747) curated (PR #222)
- ATP + dCDP => ADP + dCTP in the cytoplasm. nucleoside diphosphate kinase (EC 2.7.4.6), encoded by YNK1. KEGG R02326; MetaNetX MNXR101939.
- ATP + dCMP <=> ADP + dCDP in the cytoplasm. cytidylate kinase (dCMP), encoded by URA6. KEGG R01665; MetaNetX MNXR97053.
- H2O + UTP => H+ + phosphate + UDP in the cytoplasm. nucleoside triphosphatase (EC 3.6.1.5), encoded by YND1. PMID 10409709. KEGG R00159; MetaNetX MNXR101933.
- H+ + UTP + TRX1 => dUTP + H2O + TRX1 disulphide in the cytoplasm. ribonucleoside-triphosphate reductase (UTP), encoded by TRX2. KEGG R02023; MetaNetX MNXR104079. alternative MetaNetX ID MNXR137379 (PR #220) | model.S(601,744) curated (PR #222)
- H+ + orotidine 5'-(dihydrogen phosphate) => CO2 + UMP in the cytoplasm. orotidine-5'-phosphate decarboxylase (EC 4.1.1.23), encoded by URA3. KEGG R00965; MetaNetX MNXR102190.
- CDP + H+ + TRX1 => dCDP + H2O + TRX1 disulphide in the nucleus. ribonucleotide reductase (EC 1.17.4.1), encoded by RNR1 or RNR4 or RNR3 or RNR2. KEGG R02024; MetaNetX MNXR104064. alternative MetaNetX ID MNXR137339 (PR #220) | model.S(607,748) curated (PR #222)
- ATP + UMP => ADP + UDP in the nucleus. UMP kinase (EC 2.7.4.14), encoded by URA6. KEGG R00158; MetaNetX MNXR105118.
- ATP + dUMP => ADP + dUDP in the nucleus. uridylate kinase (dUMP) (EC 2.7.4.14), encoded by URA6. KEGG R02098; MetaNetX MNXR105160.
- dCMP + H2O => deoxycytidine + phosphate in the cytoplasm. 5'-nucleotidase (dCMP), encoded by YGK1 or YBR242W. KEGG R01664; MetaNetX MNXR102033.
- CMP + H2O => cytosine + ribose-5-phosphate in the cytoplasm. CMP nucleosidase, no gene assigned. MetaNetX MNXR96804.
- cytosine + H+ + H2O => ammonium + uracil in the cytoplasm. cytosine deaminase (EC 3.5.4.1), encoded by FCY1. KEGG R00974; MetaNetX MNXR96927.
- ribose-5-phosphate + uracil <=> H2O + pseudouridine 5'-phosphate in the cytoplasm. yUMP synthetase (EC 5.4.99.-, 5.4.99.25, 5.4.99.44, 5.4.99.45), encoded by DEG1 or PUS2 or PUS4 or PUS1.
- phosphate + uridine <=> alpha-D-ribose 1-phosphate(2-) + uracil in the cytoplasm. pyrimidine-nucleoside phosphorylase (uracil), no gene assigned. KEGG R01876; MetaNetX MNXR103377.
- ATP + CMP => ADP + CDP in the cytoplasm. cytidylate kinase (CMP), encoded by URA6. KEGG R00512; MetaNetX MNXR97047.
- H2O + uridine 2'-phosphate => phosphate + uridine in the cytoplasm. alkaline phosphatase (EC 3.1.3.-), no gene assigned. MetaNetX MNXR118730. added after the Biolog update (PR #149); rhea:37355;uridine 2'-phosphate_P Source
- H2O + 3'-UMP => phosphate + uridine in the cytoplasm. Uridine 3'-monophosphate phosphohydrolase (EC 3.1.3.6), no gene assigned. KEGG R01877; MetaNetX MNXR94932. added after the Biolog update (PR #149); rhea:27890;3'-UMP_P Source
- H2O + cytidine 2'-phosphate => cytidine + phosphate in the cytoplasm. alkaline phosphatase (EC 3.1.3.-), no gene assigned. MetaNetX MNXR118731. added after the Biolog update (PR #149); rhea:37351;cytidine 2'-phosphate_P Source
- H2O + thymidine 3'-monophosphate => phosphate + thymidine in the cytoplasm. deoxynucleotide 3'-phosphatase (EC 3.1.3.34), no gene assigned. MetaNetX MNXR118741. added after the Biolog update (PR #149); rhea:37247;thymidine 3'-monophosphate_P Source
- H2O + thymidine 5'-monophosphate => phosphate + thymidine in the cytoplasm. nucleotide-specific phosphatase (thymidine 5'-monophosphate), no gene assigned. added after the Biolog update (PR #149); thymidine 5'-monophosphate_P Source
- H+ + H2O + 5-methylcytosine => ammonium + thymine in the cytoplasm. 5-methylcytosine deaminase (EC 3.5.4.1), encoded by FCY1. Rhea 30759; KEGG R01411; MetaNetX MNXR101425. New rxns from databases curation (PR #304)
- ATP + CDP => ADP + CTP in the mitochondrion. nucleoside diphosphate kinase (EC 2.7.4.6), encoded by YNK1. KEGG R00139; MetaNetX MNXR106405. New rxns from databases curation (PR #304)
- ATP + dADP => ADP + dATP in the mitochondrion. nucleoside diphosphate kinase (EC 2.7.4.6), encoded by YNK1. KEGG R00139; MetaNetX MNXR106405. New rxns from databases curation (PR #304)
- ATP + dCDP => ADP + dCTP in the mitochondrion. nucleoside diphosphate kinase (EC 2.7.4.6), encoded by YNK1. KEGG R00139; MetaNetX MNXR106405. New rxns from databases curation (PR #304)
- ATP + dGDP => ADP + dGTP in the mitochondrion. nucleoside diphosphate kinase (EC 2.7.4.6), encoded by YNK1. KEGG R00139; MetaNetX MNXR106405. New rxns from databases curation (PR #304)
- ATP + dTDP => ADP + dTTP in the mitochondrion. nucleoside diphosphate kinase (EC 2.7.4.6), encoded by YNK1. KEGG R00139; MetaNetX MNXR106405. New rxns from databases curation (PR #304)
- ATP + GDP => ADP + GTP in the mitochondrion. nucleoside diphosphate kinase (EC 2.7.4.6), encoded by YNK1. KEGG R00139; MetaNetX MNXR106405. New rxns from databases curation (PR #304)
- ATP + IDP => ADP + ITP in the mitochondrion. nucleoside diphosphate kinase (EC 2.7.4.6), encoded by YNK1. KEGG R00139; MetaNetX MNXR106405. New rxns from databases curation (PR #304)
- ATP + dIDP <=> ADP + dITP in the mitochondrion. nucleoside diphosphate kinase (EC 2.7.4.6), encoded by YNK1. KEGG R00139; MetaNetX MNXR106405. New rxns from databases curation (PR #304)
- ATP + dUDP <=> ADP + dUTP in the mitochondrion. nucleoside diphosphate kinase (EC 2.7.4.6), encoded by YNK1. KEGG R00139; MetaNetX MNXR106405. New rxns from databases curation (PR #304)

Genes: URA2, CPA2, CPA1, URA7, URA8, FCY1, DCD1, URA4, URA1, YND1, YNK1, URA5, URA10, URA3, TRX2, RNR1, RNR4, RNR3, RNR2, CDC21, URA6, DEG1, PUS2, PUS4, PUS1, YGK1, YBR242W

Subsystem: Pyrimidine metabolism